AGORA2 Salmonella enterica subsp enterica serovar Newport str Henan 3: Transport, periplasmatic (part 1 of 2)
Organism: Salmonella enterica subsp enterica serovar Newport str Henan 3
439 reactions.

1. (S)-propane-1,2-diol diffusion extracellular to periplasm (12PPD_Stex)
   (S)-propane-1,2-diol [extracellular space] ⇌ (S)-propane-1,2-diol [periplasm]

2. S-Propane-1,2-diol facilitated transport, periplasmatic (12PPDtpp)
   (S)-propane-1,2-diol [periplasm] ⇌ (S)-propane-1,2-diol [cytosol]

3. 1,5-Diaminopentane diffusion extracellular to periplasm (15DAPtex)
   1,5-Diaminopentane [extracellular space] ⇌ 1,5-Diaminopentane [periplasm]

4. Lysine/Cadaverine antiporter, periplasmatic (CADVtpp)
   1,5-Diaminopentane [cytosol] + H+ [periplasm] + L-lysine [periplasm] ⇌ 1,5-Diaminopentane [periplasm] + H+ [cytosol] + L-lysine [cytosol]

5. L-lysine reversible transport via proton symport, periplasmatic (LYSt2rpp)
   H+ [periplasm] + L-lysine [periplasm] ⇌ H+ [cytosol] + L-lysine [cytosol]

6. L-lysine transport out via proton antiport (cytoplasm to extracellular), periplasmatic (LYSt3pp)
   H+ [periplasm] + L-lysine [cytosol] → H+ [cytosol] + L-lysine [periplasm]

7. L-lysine diffusion extracellular to periplasm (LYS_Ltex)
   L-lysine [extracellular space] ⇌ L-lysine [periplasm]

8. 1,5-Diaminopentane (cadaverine) export, periplasmatic (15DAPtpp)
   1,5-Diaminopentane [cytosol] → 1,5-Diaminopentane [periplasm]

9. 2-Dehydro-3-deoxy-D-gluconate diffusion extracellular to periplasm (2DDGLCNtex)
   2-Dehydro-3-deoxy-D-gluconate [extracellular space] ⇌ 2-Dehydro-3-deoxy-D-gluconate [periplasm]

10. 2-dehydro-3-deoxy-D-gluconate transport via proton symport, reversible, periplasmatic (DDGLCNt2rpp)
   2-Dehydro-3-deoxy-D-gluconate [periplasm] + H+ [periplasm] ⇌ 2-Dehydro-3-deoxy-D-gluconate [cytosol] + H+ [cytosol]

11. 2-Demethylmenaquinone 8 diffusion extracellular to periplasm (2DMMQ8tex)
   2-Demethylmenaquinone 8 [extracellular space] ⇌ 2-Demethylmenaquinone 8 [periplasm]

12. 2-Demethylmenaquinone 8 uptake via ABC transporter, periplasmatic (2DMMQ8abcpp)
   2-Demethylmenaquinone 8 [periplasm] + ATP [cytosol] + H2O [cytosol] → 2-Demethylmenaquinone 8 [cytosol] + ADP [cytosol] + H+ [cytosol] + phosphate [cytosol]

13. (3,4-dihydroxyphenyl)acetate diffusion extracellular to periplasm (34DHPHAtex)
   (3,4-dihydroxyphenyl)acetate [extracellular space] ⇌ (3,4-dihydroxyphenyl)acetate [periplasm]

14. (3,4-dihydroxyphenyl)acetate transport in via proton symport reversible, periplasmatic (34DHPHAt2rpp)
   (3,4-dihydroxyphenyl)acetate [periplasm] + H+ [periplasm] ⇌ (3,4-dihydroxyphenyl)acetate [cytosol] + H+ [cytosol]

15. L-dopa diffusion extracellular to periplasm (34DHPHEtex)
   L-dopa [extracellular space] ⇌ L-dopa [periplasm]

16. L-Dopa/Dopamine antiport, periplasmatic (DOPA34DHPHEtpp)
   L-dopa [periplasm] + Dopamine [cytosol] ⇌ L-dopa [cytosol] + Dopamine [periplasm]

17. Dopamine diffusion extracellular to periplasm (DOPAtex)
   Dopamine [extracellular space] ⇌ Dopamine [periplasm]

18. 3-Hydroxyphenylacetate diffusion extracellular to periplasm (3HPHACtex)
   3-Hydroxyphenylacetate [extracellular space] ⇌ 3-Hydroxyphenylacetate [periplasm]

19. 3-Hydroxyphenylacetate transport in via proton symport reversible, periplasmatic (33HPHACt2rpp)
   3-Hydroxyphenylacetate [periplasm] + H+ [periplasm] ⇌ 3-Hydroxyphenylacetate [cytosol] + H+ [cytosol]

20. 4-Aminobutanoate diffusion extracellular to periplasm (4ABUTtex)
   4-Aminobutanoate [extracellular space] ⇌ 4-Aminobutanoate [periplasm]

21. Transport of 4-Aminobutyrate  via Proton Symport, Reversible, periplasmatic (ABUTt2rpp)
   4-Aminobutanoate [periplasm] + H+ [periplasm] ⇌ 4-Aminobutanoate [cytosol] + H+ [cytosol]

22. (4-hydroxyphenyl)acetaldehyde diffusion extracellular to periplasm (4HOXPACDtex)
   (4-hydroxyphenyl)acetaldehyde [extracellular space] ⇌ (4-hydroxyphenyl)acetaldehyde [periplasm]

23. (4-hydroxyphenyl)acetaldehyde transport in via proton symport reversible, periplasmatic (4HOXPACDt2rpp)
   (4-hydroxyphenyl)acetaldehyde [periplasm] + H+ [periplasm] ⇌ (4-hydroxyphenyl)acetaldehyde [cytosol] + H+ [cytosol]

24. 5-aminosalicylic acid (Mesalamine) diffusion extracellular to periplasm (5ASAtex)
   5-Aminosalicylic Acid (Mesalamine) [extracellular space] ⇌ 5-Aminosalicylic Acid (Mesalamine) [periplasm]

25. 5-aminosalicylic acid permease, periplasmatic (5ASAppp)
   5-Aminosalicylic Acid (Mesalamine) [periplasm] ⇌ 5-Aminosalicylic Acid (Mesalamine) [cytosol]

26. 5-Fluorouracil diffusion extracellular to periplasm (5FURAtex)
   5-Fluorouracil [extracellular space] ⇌ 5-Fluorouracil [periplasm]

27. 5-Fluorouracil transport via Faciliated Diffusion, periplasmatic (5FURAtpp)
   5-Fluorouracil [periplasm] ⇌ 5-Fluorouracil [cytosol]

28. 7-Aminoclonazepam diffusion extracellular to periplasm (7A_CZPtex)
   7-Aminoclonazepam [extracellular space] ⇌ 7-Aminoclonazepam [periplasm]

29. N-Acetyl-5-Aminosalicylic Acid permease, periplasmatic (AC5ASAppp)
   N-Acetyl-5-Aminosalicylic Acid [cytosol] ⇌ N-Acetyl-5-Aminosalicylic Acid [periplasm]

30. N-Acetyl-5-Aminosalicylic Acid diffusion extracellular to periplasm (AC5ASAtex)
   N-Acetyl-5-Aminosalicylic Acid [extracellular space] ⇌ N-Acetyl-5-Aminosalicylic Acid [periplasm]

31. acetaldehyde diffusion extracellular to periplasm (ACALDtex)
   Acetaldehyde [extracellular space] ⇌ Acetaldehyde [periplasm]

32. Acetaldehyde Reversible Transport, periplasmatic (ACALDtpp)
   Acetaldehyde [periplasm] ⇌ Acetaldehyde [cytosol]

33. N-acetyl-D-glucosamine diffusion extracellular to periplasm (ACGAMtex)
   N-acetyl-D-glucosamine [extracellular space] ⇌ N-acetyl-D-glucosamine [periplasm]

34. N-acetylglucosamine transport via proton symport irreversible, periplasmatic (ACGAMt2pp)
   N-acetyl-D-glucosamine [periplasm] + H+ [periplasm] → N-acetyl-D-glucosamine [cytosol] + H+ [cytosol]

35. N-Acetyl-D-glucosamine transport via PEP:Pyr PTS, periplasmatic (ACGAptspp)
   N-acetyl-D-glucosamine [periplasm] + Phosphoenolpyruvate [cytosol] → N-acetyl-D-glucosamine 6-phosphate(2-) [cytosol] + Pyruvate [cytosol]

36. Transport of Pyruvate Reversible via Proton Symport, periplasmatic (PYRt2rpp)
   H+ [periplasm] + Pyruvate [periplasm] ⇌ H+ [cytosol] + Pyruvate [cytosol]

37. N-Acetylisoniazid permease, periplasmatic (ACISNZDppp)
   N-Acetylisoniazid [cytosol] ⇌ N-Acetylisoniazid [periplasm]

38. N-Acetylisoniazid diffusion extracellular to periplasm (ACISNZDtex)
   N-Acetylisoniazid [extracellular space] ⇌ N-Acetylisoniazid [periplasm]

39. N-acetylneuraminate diffusion extracellular to periplasm (ACNAMtex)
   N-acetylneuraminate [extracellular space] ⇌ N-acetylneuraminate [periplasm]

40. N-acetylneuraminic acid uptake via ABC transporter, periplasmatic (ACNAMabcpp)
   N-acetylneuraminate [periplasm] + ATP [cytosol] + H2O [cytosol] → N-acetylneuraminate [cytosol] + ADP [cytosol] + H+ [cytosol] + phosphate [cytosol]

41. acetate diffusion extracellular to periplasm (ACtex)
   Acetate [extracellular space] ⇌ Acetate [periplasm]

42. acetate transporter, periplasmatic (ACtrpp)
   Acetate [periplasm] ⇌ Acetate [cytosol]

43. Adenine diffusion extracellular to periplasm (ADEtex)
   Adenine [extracellular space] ⇌ Adenine [periplasm]

44. Adenosine diffusion extracellular to periplasm (ADNtex)
   Adenosine [extracellular space] ⇌ Adenosine [periplasm]

45. Adenosine Transport Cnt3, periplasmatic (ADNCNT3tcpp)
   Adenosine [periplasm] + H+ [periplasm] ⇌ Adenosine [cytosol] + H+ [cytosol]

46. Adenosylcobalamin diffusion extracellular to periplasm (ADOCBLtex)
   Adenosylcobalamin [extracellular space] ⇌ Adenosylcobalamin [periplasm]

47. Adenosylcobalamin transport via ABC system, periplasmatic (ADOCBLabcpp)
   Adenosylcobalamin [periplasm] + ATP [cytosol] + H2O [cytosol] → Adenosylcobalamin [cytosol] + ADP [cytosol] + H+ [cytosol] + phosphate [cytosol]

48. Release of B12 by SIMPle Diffusion, periplasmatic (CBLTDepp)
   Adenosylcobalamin [cytosol] → Adenosylcobalamin [periplasm]

49. 2-Oxoglutarate diffusion extracellular to periplasm (AKGtex)
   2-Oxoglutarate [extracellular space] ⇌ 2-Oxoglutarate [periplasm]

50. 2-oxoglutarate reversible transport via symport, periplasmatic (AKGt2rpp)
   2-Oxoglutarate [periplasm] + H+ [periplasm] ⇌ 2-Oxoglutarate [cytosol] + H+ [cytosol]

51. L-alanyl-L-aspartate diffusion extracellular to periplasm (ALAASPtex)
   L-alanyl-L-aspartate [extracellular space] ⇌ L-alanyl-L-aspartate [periplasm]

52. L-alanyl-L-aspartate transport via ABC system, periplasmatic (ALAASPabcpp)
   L-alanyl-L-aspartate [periplasm] + ATP [cytosol] + H2O [cytosol] → ADP [cytosol] + L-alanyl-L-aspartate [cytosol] + H+ [cytosol] + phosphate [cytosol]

53. L-alanyl-L-glutamine diffusion extracellular to periplasm (ALAGLNtex)
   L-alanyl-L-glutamine [extracellular space] ⇌ L-alanyl-L-glutamine [periplasm]

54. L-alanyl-L-glutamine transport via ABC system, periplasmatic (ALAGLNabcpp)
   L-alanyl-L-glutamine [periplasm] + ATP [cytosol] + H2O [cytosol] → ADP [cytosol] + L-alanyl-L-glutamine [cytosol] + H+ [cytosol] + phosphate [cytosol]

55. L-alanyl-L-glutamate diffusion extracellular to periplasm (ALAGLUtex)
   L-alanyl-L-glutamate [extracellular space] ⇌ L-alanyl-L-glutamate [periplasm]

56. L-alanyl-L-glutamate transport via ABC system, periplasmatic (ALAGLUabcpp)
   L-alanyl-L-glutamate [periplasm] + ATP [cytosol] + H2O [cytosol] → ADP [cytosol] + L-alanyl-L-glutamate [cytosol] + H+ [cytosol] + phosphate [cytosol]

57. L-alanylglycine diffusion extracellular to periplasm (ALAGLYtex)
   L-alanylglycine [extracellular space] ⇌ L-alanylglycine [periplasm]

58. L-alanylglycine transport via ABC system, periplasmatic (ALAGLYabcpp)
   L-alanylglycine [periplasm] + ATP [cytosol] + H2O [cytosol] → ADP [cytosol] + L-alanylglycine [cytosol] + H+ [cytosol] + phosphate [cytosol]

59. L-alanyl-L-histidine diffusion extracellular to periplasm (ALAHIStex)
   L-alanyl-L-histidine [extracellular space] ⇌ L-alanyl-L-histidine [periplasm]

60. L-alanyl-L-histidine transport via ABC system, periplasmatic (ALAHISabcpp)
   L-alanyl-L-histidine [periplasm] + ATP [cytosol] + H2O [cytosol] → ADP [cytosol] + L-alanyl-L-histidine [cytosol] + H+ [cytosol] + phosphate [cytosol]

61. L-alanyl-L-leucine diffusion extracellular to periplasm (ALALEUtex)
   L-alanyl-L-leucine [extracellular space] ⇌ L-alanyl-L-leucine [periplasm]

62. L-alanyl-L-leucine transport via ABC system, periplasmatic (ALALEUabcpp)
   L-alanyl-L-leucine [periplasm] + ATP [cytosol] + H2O [cytosol] → ADP [cytosol] + L-alanyl-L-leucine [cytosol] + H+ [cytosol] + phosphate [cytosol]

63. L-alanyl-L-threonine diffusion extracellular to periplasm (ALATHRtex)
   L-alanyl-L-threonine [extracellular space] ⇌ L-alanyl-L-threonine [periplasm]

64. L-alanyl-L-threonine transport via ABC system, periplasmatic (ALATHRabcpp)
   L-alanyl-L-threonine [periplasm] + ATP [cytosol] + H2O [cytosol] → ADP [cytosol] + L-alanyl-L-threonine [cytosol] + H+ [cytosol] + phosphate [cytosol]

65. D-alanine diffusion extracellular to periplasm (ALA_Dtex)
   D-alanine [extracellular space] ⇌ D-alanine [periplasm]

66. D-Alanine Transport via Proton Symport, periplasmatic (DALAt2rpp)
   D-alanine [periplasm] + H+ [periplasm] ⇌ D-alanine [cytosol] + H+ [cytosol]

67. L-alanine diffusion extracellular to periplasm (ALA_Ltex)
   L-alanine [extracellular space] ⇌ L-alanine [periplasm]

68. Transport of Alanine via Pat4, periplasmatic (ALAPAT4tepp)
   L-alanine [periplasm] ⇌ L-alanine [cytosol]

69. L-alanine transport in via proton symport, periplasmatic (ALAt2pp)
   L-alanine [periplasm] + H+ [periplasm] → L-alanine [cytosol] + H+ [cytosol]

70. Allantoin diffusion extracellular to periplasm (ALLTNtex)
   Allantoin [extracellular space] ⇌ Allantoin [periplasm]

71. Allatoin transport in via proton symport, periplasmatic (ALLTNt2rpp)
   Allantoin [periplasm] + H+ [periplasm] ⇌ Allantoin [cytosol] + H+ [cytosol]

72. 7-Amino Nitrozepam diffusion extracellular to periplasm (ANZPtex)
   7-Amino Nitrozepam [extracellular space] ⇌ 7-Amino Nitrozepam [periplasm]

73. Arabinotriose diffusion extracellular to periplasm (ARABTTRtex)
   Arabinotriose [extracellular space] ⇌ Arabinotriose [periplasm]

74. L-arabinose diffusion extracellular to periplasm (ARAB_Ltex)
   L-arabinose [extracellular space] ⇌ L-arabinose [periplasm]

75. L-arabinose transport via ABC system, periplasmatic (ARBabcpp), EC 3.6.3.17
   L-arabinose [periplasm] + ATP [cytosol] + H2O [cytosol] → ADP [cytosol] + L-arabinose [cytosol] + H+ [cytosol] + phosphate [cytosol]

76. Arbutin diffusion extracellular to periplasm (ARBTtex)
   Arbutin [extracellular space] ⇌ Arbutin [periplasm]

77. arbutin transport via PEP:Pyr PTS, periplasmatic (ARBTptspp)
   Arbutin [periplasm] + Phosphoenolpyruvate [cytosol] → Arbutin 6-phosphate [cytosol] + Pyruvate [cytosol]

78. L-arginine diffusion extracellular to periplasm (ARG_Ltex)
   L-arginine [extracellular space] ⇌ L-arginine [periplasm]

79. Y+Lat2 Utilized Transport, periplasmatic (r1667pp)
   L-arginine [periplasm] + Ornithine [cytosol] ⇌ L-arginine [cytosol] + Ornithine [periplasm]

80. ornithine transport via ABC system, periplasmatic (ORNabcpp), EC 3.6.3.21
   ATP [cytosol] + H2O [cytosol] + Ornithine [periplasm] → ADP [cytosol] + H+ [cytosol] + Ornithine [cytosol] + phosphate [cytosol]

81. orntithine reversible transport in via proton symport, periplasmatic (ORNt2rpp)
   H+ [periplasm] + Ornithine [periplasm] ⇌ H+ [cytosol] + Ornithine [cytosol]

82. putrescine/ornithine antiporter, periplasmatic (PTRCORNt7pp)
   Ornithine [cytosol] + Putrescine [periplasm] ⇌ Ornithine [periplasm] + Putrescine [cytosol]

83. Ornithine diffusion extracellular to periplasm (ORNtex)
   Ornithine [extracellular space] ⇌ Ornithine [periplasm]

84. L-aspartate diffusion extracellular to periplasm (ASP_Ltex)
   L-aspartate [extracellular space] ⇌ L-aspartate [periplasm]

85. L-aspartate transport via ABC system, periplasmatic (ASPabcpp), EC 3.6.3.21
   L-aspartate [periplasm] + ATP [cytosol] + H2O [cytosol] → ADP [cytosol] + L-aspartate [cytosol] + H+ [cytosol] + phosphate [cytosol]

86. Aspartate transport via proton symport (2 H) irreversible, periplasmatic (ASPt2_2ipp)
   L-aspartate [periplasm] + 2 H+ [periplasm] → L-aspartate [cytosol] + 2 H+ [cytosol]

87. L-asparate transport via proton symport (3 H), periplasmatic (ASPt2_3pp)
   L-aspartate [periplasm] + 3 H+ [periplasm] → L-aspartate [cytosol] + 3 H+ [cytosol]

88. (R)-3-hydroxybutyrate diffusion extracellular to periplasm (BHBtex)
   (R)-3-hydroxybutyrate [extracellular space] ⇌ (R)-3-hydroxybutyrate [periplasm]

89. Transport of (R)-3-hydroxybutanoate [extraorganism-cytosol](passive), periplasmatic (BHBtppp)
   (R)-3-hydroxybutyrate [periplasm] ⇌ (R)-3-hydroxybutyrate [cytosol]

90. Benzamide transport via proton symport, periplasm (BZAMt2rpp)
   Benzamide [periplasm] + H+ [periplasm] ⇌ Benzamide [cytosol] + H+ [cytosol]

91. beta-glucuronidase reaction product export Benzoate, periplasmatic (BZtepp)
   benzoate [cytosol] → benzoate [periplasm]

92. benzoate diffusion extracellular to periplasm (BZtex)
   benzoate [extracellular space] ⇌ benzoate [periplasm]

93. chenodeoxycholate diffusion extracellular to periplasm (C02528tex)
   chenodeoxycholate [extracellular space] ⇌ chenodeoxycholate [periplasm]

94. calcium(2+) diffusion extracellular to periplasm (CA2tex), EC 3.6.3.8
   calcium(2+) [extracellular space] ⇌ calcium(2+) [periplasm]

95. Calcium transport via proton antiport, irreversible, periplasmatic (CAt4ipp)
   calcium(2+) [periplasm] + H+ [cytosol] → calcium(2+) [cytosol] + H+ [periplasm]

96. Cob(I)alamin diffusion extracellular to periplasm (CBL1tex)
   Cob(I)alamin [extracellular space] ⇌ Cob(I)alamin [periplasm]

97. Cob(1)alamin transport via ABC system, periplasmatic (CBL1abcpp), EC 3.6.3.33
   ATP [cytosol] + Cob(I)alamin [periplasm] + H2O [cytosol] → ADP [cytosol] + Cob(I)alamin [cytosol] + H+ [cytosol] + phosphate [cytosol]

98. Cobalamin secretion, periplasmatic (CBl1tepp)
   Cob(I)alamin [cytosol] → Cob(I)alamin [periplasm]

99. Cob(II)alamin diffusion extracellular to periplasm (CBL2tex)
   Cob(II)alamin [extracellular space] ⇌ Cob(II)alamin [periplasm]

100. Cob(II)alamin transport via ABC system, periplasmatic (CBL2abcpp)
   ATP [cytosol] + Cob(II)alamin [periplasm] + H2O [cytosol] → ADP [cytosol] + Cob(II)alamin [cytosol] + H+ [cytosol] + phosphate [cytosol]

101. cadmium transport out via ABC system, periplasmatic (CD2abc1pp)
   ATP [cytosol] + Cadmium [cytosol] + H2O [cytosol] → ADP [cytosol] + Cadmium [periplasm] + H+ [cytosol] + phosphate [cytosol]

102. Cadmium diffusion extracellular to periplasm (CD2tex)
   Cadmium [extracellular space] ⇌ Cadmium [periplasm]

103. L-cysteinylglycine diffusion extracellular to periplasm (CGLYtex)
   L-cysteinylglycine [extracellular space] ⇌ L-cysteinylglycine [periplasm]

104. L-cysteinylglycine transport via ABC system, periplasmatic (CGLYabcpp)
   ATP [cytosol] + L-cysteinylglycine [periplasm] + H2O [cytosol] → ADP [cytosol] + L-cysteinylglycine [cytosol] + H+ [cytosol] + phosphate [cytosol]

105. Chloramphenicol diffusion extracellular to periplasm (CHLPHNCLtex)
   Chloramphenicol [extracellular space] ⇌ Chloramphenicol [periplasm]

106. Cholate diffusion extracellular to periplasm (CHOLATEtex)
   Cholate [extracellular space] ⇌ Cholate [periplasm]

107. Citrate diffusion extracellular to periplasm (CITtex)
   Citrate [extracellular space] ⇌ Citrate [periplasm]

108. citrate transport in via proton symport, periplasmatic (CITt2pp)
   Citrate [periplasm] + H+ [periplasm] → Citrate [cytosol] + H+ [cytosol]

109. Citrate transport via succinate antiport, periplasmatic (CITt7pp)
   Citrate [periplasm] + Succinate [cytosol] ⇌ Citrate [cytosol] + Succinate [periplasm]

110. succinate transport via proton symport (2 H), periplasmatic (SUCCt2_2pp)
   2 H+ [periplasm] + Succinate [periplasm] → 2 H+ [cytosol] + Succinate [cytosol]

111. Succinate transport via diffusion, periplasmatic (SUCCtpp)
   Succinate [cytosol] ⇌ Succinate [periplasm]

112. Succintate transport via proton symport (3 H), periplasmatic (SUCCt2_3pp)
   3 H+ [periplasm] + Succinate [periplasm] → 3 H+ [cytosol] + Succinate [cytosol]

113. Succinate diffusion extracellular to periplasm (SUCCtex)
   Succinate [extracellular space] ⇌ Succinate [periplasm]

114. Chloride diffusion extracellular to periplasm (CLtex)
   Chloride [extracellular space] ⇌ Chloride [periplasm]

115. Major Facilitator(MFS) TCDB:2.A.1.14.6, periplasmatic (r2137pp)
   Chloride [periplasm] ⇌ Chloride [cytosol]

116. carbon dioxide diffusion extracellular to periplasm (CO2tex)
   CO2 [extracellular space] ⇌ CO2 [periplasm]

117. CO2 Transporter via Diffusion, periplasmatic (CO2tpp)
   CO2 [periplasm] ⇌ CO2 [cytosol]

118. Co2+ diffusion extracellular to periplasm (COBALT2tex)
   Co2+ [extracellular space] ⇌ Co2+ [periplasm]

119. cobalt transport in/out via permease (no H+), periplasmatic (COBALTt5pp)
   Co2+ [cytosol] ⇌ Co2+ [periplasm]

120. L-Carnitine diffusion extracellular to periplasm (CRNtex)
   L-Carnitine [extracellular space] ⇌ L-Carnitine [periplasm]

121. Carnitine/butyrobetaine antiporter, periplasmatic (CRNt7pp)
   L-Carnitine [periplasm] + gamma-butyrobetaine [cytosol] ⇌ L-Carnitine [cytosol] + gamma-butyrobetaine [periplasm]

122. gamma-butyrobetaine diffusion extracellular to periplasm (GBBTNtex)
   gamma-butyrobetaine [extracellular space] ⇌ gamma-butyrobetaine [periplasm]

123. cytosine diffusion extracellular to periplasm (CSNtex)
   cytosine [extracellular space] ⇌ cytosine [periplasm]

124. cytosine transport in via proton symport, periplasmatic (CSNt2pp)
   cytosine [periplasm] + H+ [periplasm] → cytosine [cytosol] + H+ [cytosol]

125. crotonobetaine diffusion extracellular to periplasm (CTBTtex)
   crotonobetaine [extracellular space] ⇌ crotonobetaine [periplasm]

126. Crotonobetaine transport, periplasmatic (CTBTtpp)
   crotonobetaine [cytosol] → crotonobetaine [periplasm]

127. Cu2+ diffusion extracellular to periplasm (CU2tex)
   Cu2+ [extracellular space] ⇌ Cu2+ [periplasm]

128. Copper transport via ABC system, periplasmatic (Cuabcpp)
   ATP [cytosol] + Cu2+ [periplasm] + H2O [cytosol] → ADP [cytosol] + Cu2+ [cytosol] + H+ [cytosol] + phosphate [cytosol]

129. Copper export via ATPase, periplasmatic (Cut1pp)
   ATP [cytosol] + Cu2+ [cytosol] + H2O [cytosol] → ADP [cytosol] + Cu2+ [periplasm] + H+ [cytosol] + phosphate [cytosol]

130. L-cysteine diffusion extracellular to periplasm (CYS_Ltex)
   L-cysteine [extracellular space] ⇌ L-cysteine [periplasm]

131. L-cysteine reversible transport via proton symport, periplasmatic (CYSt2rpp)
   L-cysteine [periplasm] + H+ [periplasm] ⇌ L-cysteine [cytosol] + H+ [cytosol]

132. Cytidine diffusion extracellular to periplasm (CYTDtex)
   Cytidine [extracellular space] ⇌ Cytidine [periplasm]

133. Cytidine Transport in via Proton Symport, Reversible, periplasmatic (CYTDt2rpp)
   Cytidine [periplasm] + H+ [periplasm] ⇌ Cytidine [cytosol] + H+ [cytosol]

134. Clonazepam diffusion extracellular to periplasm (CZPtex)
   Clonazepam [extracellular space] ⇌ Clonazepam [periplasm]

135. 2-deoxyadenosine diffusion extracellular to periplasm (DAD_2tex)
   2-deoxyadenosine [extracellular space] ⇌ 2-deoxyadenosine [periplasm]

136. deoxyadenosine transport in via proton symport reversible, periplasmatic (DADNt2rpp)
   2-deoxyadenosine [periplasm] + H+ [periplasm] ⇌ 2-deoxyadenosine [cytosol] + H+ [cytosol]

137. deoxycholic acid diffusion extracellular to periplasm (DCHACtex)
   deoxycholic acid [extracellular space] ⇌ deoxycholic acid [periplasm]

138. Deoxycytidine diffusion extracellular to periplasm (DCYTtex)
   Deoxycytidine [extracellular space] ⇌ Deoxycytidine [periplasm]

139. deoxycytidine transport in via proton symport reversible, periplasmatic (DCYTt2rpp)
   Deoxycytidine [periplasm] + H+ [periplasm] ⇌ Deoxycytidine [cytosol] + H+ [cytosol]

140. Gemcitabine diffusion extracellular to periplasm (DFDCYTDtex)
   Gemcitabine [extracellular space] ⇌ Gemcitabine [periplasm]

141. Cytidine Deaminase (Gemcitabine), periplasmatic (DFDCYTDDepp)
   Gemcitabine + H2O + H+ → 2,2-Difluorodeoxyuridine + Ammonium  (periplasm)

142. 2,2-Difluorodeoxyuridine diffusion extracellular to periplasm (DFDURItex)
   2,2-Difluorodeoxyuridine [extracellular space] ⇌ 2,2-Difluorodeoxyuridine [periplasm]

143. glycochenodeoxycholate diffusion extracellular to periplasm (DGCHOLtex)
   glycochenodeoxycholate [extracellular space] ⇌ glycochenodeoxycholate [periplasm]

144. Deoxyguanosine diffusion extracellular to periplasm (DGSNtex)
   Deoxyguanosine [extracellular space] ⇌ Deoxyguanosine [periplasm]

145. deoxyguanosine transport in via proton symport, periplasmatic (DGSNt2pp)
   Deoxyguanosine [periplasm] + H+ [periplasm] → Deoxyguanosine [cytosol] + H+ [cytosol]

146. 5,6-Dihydro-5-fluorouracil diffusion extracellular to periplasm (DH5FURAtex)
   5,6-Dihydro-5-fluorouracil [extracellular space] ⇌ 5,6-Dihydro-5-fluorouracil [periplasm]

147. 5,6-Dihydro 5-Fluoro Uracil Transport via Faciliated Diffusion, periplasmatic (DH5FURAtpp)
   5,6-Dihydro-5-fluorouracil [periplasm] ⇌ 5,6-Dihydro-5-fluorouracil [cytosol]

148. Deoxyinosine diffusion extracellular to periplasm (DINtex)
   Deoxyinosine [extracellular space] ⇌ Deoxyinosine [periplasm]

149. deoxyinosine transport in via proton symport, periplasmatic (DINSt2pp)
   Deoxyinosine [periplasm] + H+ [periplasm] → Deoxyinosine [cytosol] + H+ [cytosol]

150. Dimethyl sulfoxide diffusion extracellular to periplasm (DMSOtex)
   Dimethyl sulfoxide [extracellular space] ⇌ Dimethyl sulfoxide [periplasm]

151. Dimethyl sulfide diffusion extracellular to periplasm (DMStex)
   Dimethyl sulfide [extracellular space] ⇌ Dimethyl sulfide [periplasm]

152. 2-deoxy-D-ribose diffusion extracellular to periplasm (DRIBtex)
   2-deoxy-D-ribose [extracellular space] ⇌ 2-deoxy-D-ribose [periplasm]

153. Deoxyribose transport via ABC system, periplasmatic (DRIBabcpp)
   ATP [cytosol] + 2-deoxy-D-ribose [periplasm] + H2O [cytosol] → ADP [cytosol] + 2-deoxy-D-ribose [cytosol] + H+ [cytosol] + phosphate [cytosol]

154. Deoxyuridine diffusion extracellular to periplasm (DURItex)
   Deoxyuridine [extracellular space] ⇌ Deoxyuridine [periplasm]

155. deoxyuridine transport in via proton symport, periplasmatic (DURIt2pp)
   Deoxyuridine [periplasm] + H+ [periplasm] → Deoxyuridine [cytosol] + H+ [cytosol]

156. etha[c] diffusion extracellular to periplasm (ETHAtex)
   Ethanolamine [extracellular space] ⇌ Ethanolamine [periplasm]

157. Ethanolamine transport in via proton symport, periplasmatic (ETHAt2pp)
   Ethanolamine [periplasm] + H+ [periplasm] → Ethanolamine [cytosol] + H+ [cytosol]

158. ethanol diffusion extracellular to periplasm (ETOHtex)
   Ethanol [extracellular space] ⇌ Ethanol [periplasm]

159. ethanol reversible transport via proton symport, periplasmatic (ETOHt2rpp)
   Ethanol [periplasm] + H+ [periplasm] ⇌ Ethanol [cytosol] + H+ [cytosol]

160. 5-Fluorocytosine diffusion extracellular to periplasm (FCSNtex)
   5-Fluorocytosine [extracellular space] ⇌ 5-Fluorocytosine [periplasm]

161. 5-fluorocytosine transport via Faciliated Diffusion, periplasmatic (FCSNtpp)
   5-Fluorocytosine [periplasm] ⇌ 5-Fluorocytosine [cytosol]

162. Fe2+ diffusion extracellular to periplasm (FE2tex)
   Fe2+ [extracellular space] ⇌ Fe2+ [periplasm]

163. iron (II) transport via ABC system, periplasmatic (FE2abcpp)
   ATP [cytosol] + Fe2+ [periplasm] + H2O [cytosol] → ADP [cytosol] + Fe2+ [cytosol] + H+ [cytosol] + phosphate [cytosol]

164. Fe3+ diffusion extracellular to periplasm (FE3tex)
   Fe3+ [extracellular space] ⇌ Fe3+ [periplasm]

165. iron (III) transport via ABC system, periplasmatic (FE3abcpp), EC 3.6.3.30
   ATP [cytosol] + Fe3+ [periplasm] + H2O [cytosol] → ADP [cytosol] + Fe3+ [cytosol] + H+ [cytosol] + phosphate [cytosol]

166. Ferrichrome diffusion extracellular to periplasm (FECRMtex)
   Ferrichrome [extracellular space] ⇌ Ferrichrome [periplasm]

167. Ferrichrome transport via ABC module, periplasmatic (FECRMabcpp), EC 3.6.3.34
   ATP [cytosol] + Ferrichrome [periplasm] + H2O [cytosol] → ADP [cytosol] + Ferrichrome [cytosol] + H+ [cytosol] + phosphate [cytosol]

168. Formate diffusion extracellular to periplasm (FORtex)
   Formate [extracellular space] ⇌ Formate [periplasm]

169. formate transport in via proton symport, periplasmatic (FORt2rpp)
   Formate [periplasm] + H+ [periplasm] ⇌ Formate [cytosol] + H+ [cytosol]

170. D-Fructose diffusion extracellular to periplasm (FRUtex)
   D-Fructose [extracellular space] ⇌ D-Fructose [periplasm]

171. D-fructose transport via PEP:Pyr PTS, periplasmatic (FRUptspp)
   D-Fructose [periplasm] + Phosphoenolpyruvate [cytosol] → D-Fructose 1-phosphate [cytosol] + Pyruvate [cytosol]

172. L-Fucose 1-phosphate diffusion extracellular to periplasm (FUC1P_Ltex)
   L-Fucose 1-phosphate [extracellular space] ⇌ L-Fucose 1-phosphate [periplasm]

173. Fucose 1-phosphate transport via phosphate antiport, periplasmatic (F1PPtpp)
   L-Fucose 1-phosphate [periplasm] + 2 phosphate [cytosol] ⇌ L-Fucose 1-phosphate [cytosol] + 2 phosphate [periplasm]

174. L-fucose diffusion extracellular to periplasm (FUC_Ltex)
   L-fucose [extracellular space] ⇌ L-fucose [periplasm]

175. L-fucose transport via proton symport (2 per proton), periplasmatic (FUCt2_1pp)
   2 L-fucose [periplasm] + H+ [periplasm] ⇌ 2 L-fucose [cytosol] + H+ [cytosol]

176. Fumarate diffusion extracellular to periplasm (FUMtex)
   Fumarate [extracellular space] ⇌ Fumarate [periplasm]

177. Fumarate transport via proton symport (2 H), periplasmatic (FUMt2_2pp)
   Fumarate [periplasm] + 2 H+ [periplasm] → Fumarate [cytosol] + 2 H+ [cytosol]

178. fumarate reversible transport via symport, periplasmatic (FUMt2rpp)
   Fumarate [periplasm] + H+ [periplasm] ⇌ Fumarate [cytosol] + H+ [cytosol]

179. D-Glucose 6-phosphate diffusion extracellular to periplasm (G6Ptex)
   D-Glucose 6-phosphate [extracellular space] ⇌ D-Glucose 6-phosphate [periplasm]

180. Glucose-6-phosphate transport via phosphate antiport, periplasmatic (G6Pt6_2pp)
   D-Glucose 6-phosphate [periplasm] + 2 phosphate [cytosol] → D-Glucose 6-phosphate [cytosol] + 2 phosphate [periplasm]

181. D-Galactarate diffusion extracellular to periplasm (GALCT_Dtex)
   D-Galactarate [extracellular space] ⇌ D-Galactarate [periplasm]

182. galactarate transport in via proton symport, periplasmatic (GALACtpp)
   D-Galactarate [periplasm] + H+ [periplasm] ⇌ D-Galactarate [cytosol] + H+ [cytosol]

183. galactitol diffusion extracellular to periplasm (GALTtex)
   galactitol [extracellular space] ⇌ galactitol [periplasm]

184. Galactitol transport via PEP:Pyr PTS, periplasmatic (GALTptspp)
   galactitol [periplasm] + Phosphoenolpyruvate [cytosol] → Galactitol 1-phosphate [cytosol] + Pyruvate [cytosol]

185. galacturonate transport in via proton symport, periplasmatic (GALURt2rpp)
   D-Galacturonate [cytosol] + H+ [cytosol] ⇌ D-Galacturonate [periplasm] + H+ [periplasm]

186. D-Galacturonate diffusion extracellular to periplasm (GALURtex)
   D-Galacturonate [extracellular space] ⇌ D-Galacturonate [periplasm]

187. D-Galactose diffusion extracellular to periplasm (GALtex)
   D-Galactose [extracellular space] ⇌ D-Galactose [periplasm]

188. D-galactose transport via ABC system, periplasmatic (GALabcpp), EC 3.6.3.17
   ATP [cytosol] + D-Galactose [periplasm] + H2O [cytosol] → ADP [cytosol] + D-Galactose [cytosol] + H+ [cytosol] + phosphate [cytosol]

189. D-Galactose Transport via Proton Symport, periplasmatic (GALt2_2pp)
   D-Galactose [periplasm] + 2 H+ [periplasm] ⇌ D-Galactose [cytosol] + 2 H+ [cytosol]

190. D-Glucosamine diffusion extracellular to periplasm (GAMtex)
   D-Glucosamine [extracellular space] ⇌ D-Glucosamine [periplasm]

191. D-glucosamine transport via PEP:Pyr PTS, periplasmatic (GAMptspp)
   D-Glucosamine [periplasm] + Phosphoenolpyruvate [cytosol] → D-Glucosamine 6-phosphate [cytosol] + Pyruvate [cytosol]

192. glucosamine transport (proton symport), periplasmatic (GAMt2rpp)
   D-Glucosamine [periplasm] + H+ [periplasm] ⇌ D-Glucosamine [cytosol] + H+ [cytosol]

193. gamma-butyrobetaine transport, periplasmatic (GBBTNtpp)
   gamma-butyrobetaine [cytosol] → gamma-butyrobetaine [periplasm]

194. glycolaldehyde diffusion extracellular to periplasm (GCALDtex)
   glycolaldehyde [extracellular space] ⇌ glycolaldehyde [periplasm]

195. Glycoaldehydye reversible transport, periplasmatic (GCALDtpp)
   glycolaldehyde [periplasm] ⇌ glycolaldehyde [cytosol]

196. Glycocholate diffusion extracellular to periplasm (GCHOLAtex)
   glycocholate [extracellular space] ⇌ glycocholate [periplasm]

197. D-gluconate diffusion extracellular to periplasm (GLCNtex)
   D-gluconate [extracellular space] ⇌ D-gluconate [periplasm]

198. D-gluconate transport via proton symport, reversible, periplasmatic (GLCNt2rpp)
   D-gluconate [periplasm] + H+ [periplasm] ⇌ D-gluconate [cytosol] + H+ [cytosol]

199. D-glucarate(2-) diffusion extracellular to periplasm (GLCRtex)
   D-glucarate(2-) [extracellular space] ⇌ D-glucarate(2-) [periplasm]

200. glucarate transport in via proton symport, periplasmatic (GLCRt2pp)
   D-glucarate(2-) [periplasm] + H+ [periplasm] ⇌ D-glucarate(2-) [cytosol] + H+ [cytosol]

201. D-glucuronate diffusion extracellular to periplasm (GLCURtex)
   D-glucuronate [extracellular space] ⇌ D-glucuronate [periplasm]

202. glucuronate transport in via proton symport, periplasmatic (GLCURt2rpp)
   D-glucuronate [periplasm] + H+ [periplasm] ⇌ D-glucuronate [cytosol] + H+ [cytosol]

203. D-glucose diffusion extracellular to periplasm (GLC_Dtex)
   D-glucose [extracellular space] ⇌ D-glucose [periplasm]

204. D-glucose transport via ABC system, periplasmatic (GLCabcpp), EC 3.6.3.17
   ATP [cytosol] + D-glucose [periplasm] + H2O [cytosol] → ADP [cytosol] + D-glucose [cytosol] + H+ [cytosol] + phosphate [cytosol]

205. D-glucose transport via PEP:Pyr PTS, periplasmatic (GLCptspp)
   D-glucose [periplasm] + Phosphoenolpyruvate [cytosol] → D-Glucose 6-phosphate [cytosol] + Pyruvate [cytosol]

206. D-glucose transport in via proton symport, periplasmatic (GLCt2pp)
   D-glucose [periplasm] + H+ [periplasm] → D-glucose [cytosol] + H+ [cytosol]

207. L-glutamine diffusion extracellular to periplasm (GLN_Ltex)
   L-glutamine [extracellular space] ⇌ L-glutamine [periplasm]

208. L-glutamine transport via ABC system, periplasmatic (GLNabcpp), EC 3.6.3.21
   ATP [cytosol] + L-glutamine [periplasm] + H2O [cytosol] → ADP [cytosol] + L-glutamine [cytosol] + H+ [cytosol] + phosphate [cytosol]

209. L-glutamate diffusion extracellular to periplasm (GLU_Ltex)
   L-glutamate [extracellular space] ⇌ L-glutamate [periplasm]

210. L-glutamate transport via ABC system, periplasmatic (GLUabcpp), EC 3.6.3.21
   ATP [cytosol] + L-glutamate [periplasm] + H2O [cytosol] → ADP [cytosol] + L-glutamate [cytosol] + H+ [cytosol] + phosphate [cytosol]

211. L-glutamate transport via proton symport, reversible, periplasmatic (GLUt2rpp)
   L-glutamate [periplasm] + H+ [periplasm] ⇌ L-glutamate [cytosol] + H+ [cytosol]

212. Major Facilitator (Mfs) Tcdb:2.A.18.6.3, periplasmatic (r1144pp)
   L-glutamate [periplasm] + Sodium [periplasm] → L-glutamate [cytosol] + Sodium [cytosol]

213. Glycyl-L-asparagine diffusion extracellular to periplasm (GLYASNtex)
   Glycyl-L-asparagine [extracellular space] ⇌ Glycyl-L-asparagine [periplasm]

214. Glycyl-L-asparagine transport via ABC system, periplasmatic (GLYASNabcpp)
   ATP [cytosol] + Glycyl-L-asparagine [periplasm] + H2O [cytosol] → ADP [cytosol] + Glycyl-L-asparagine [cytosol] + H+ [cytosol] + phosphate [cytosol]

215. Glycyl-L-aspartate diffusion extracellular to periplasm (GLYASPtex)
   Glycyl-L-aspartate [extracellular space] ⇌ Glycyl-L-aspartate [periplasm]

216. Glycyl-L-aspartate transport via ABC system, periplasmatic (GLYASPabcpp)
   ATP [cytosol] + Glycyl-L-aspartate [periplasm] + H2O [cytosol] → ADP [cytosol] + Glycyl-L-aspartate [cytosol] + H+ [cytosol] + phosphate [cytosol]

217. glycine betaine diffusion extracellular to periplasm (GLYBtex)
   glycine betaine [extracellular space] ⇌ glycine betaine [periplasm]